Ascorbate and aldarate metabolism in Homo sapiens
Subsystem of ecModel (SysBioChalmers/EnzymeConstrained_humanModels), a genome-scale metabolic model of Homo sapiens. It holds 11 reactions and 8 genes.

- dehydroascorbic acid + NADPH -> ascorbate + NADP+ in the cytosol. HMR_6396, encoded by GLRX2 or GLRX.
- D-glucurono-6,3-lactone + 2 H2O + NAD+ -> pmet_HMR_8349 in the cytosol. (arm), encoded by ALDH3A2 or ALDH2 or ALDH1B1 or ALDH9A1 or ALDH7A1.
- 7.9365e-05 prot_P51648 [extracellular] + pmet_HMR_8349 [cytosol] -> D-glucarate [cytosol] + 3 H+ [cytosol] + NADH [cytosol]. (No1), encoded by ALDH3A2.
- 7.9365e-05 prot_P05091 [extracellular] + pmet_HMR_8349 [cytosol] -> D-glucarate [cytosol] + 3 H+ [cytosol] + NADH [cytosol]. (No2), encoded by ALDH2.
- 7.9365e-05 prot_P30837 [extracellular] + pmet_HMR_8349 [cytosol] -> D-glucarate [cytosol] + 3 H+ [cytosol] + NADH [cytosol]. (No3), encoded by ALDH1B1.
- 7.9365e-05 prot_P49189 [extracellular] + pmet_HMR_8349 [cytosol] -> D-glucarate [cytosol] + 3 H+ [cytosol] + NADH [cytosol]. (No4), encoded by ALDH9A1.
- 7.9365e-05 prot_P49419 [extracellular] + pmet_HMR_8349 [cytosol] -> D-glucarate [cytosol] + 3 H+ [cytosol] + NADH [cytosol]. (No5), encoded by ALDH7A1.
- D-glucurono-6,3-lactone + H2O -> glucuronate + H+ in the endoplasmic reticulum. HMR_8345, no gene assigned.
- glucuronate + H+ -> D-glucurono-6,3-lactone + H2O in the endoplasmic reticulum. (reversible), no gene assigned.
- H2O [endoplasmic reticulum] + L-gulono-1,4-lactone [endoplasmic reticulum] + 7.1459e-08 prot_Q15493 [extracellular] -> H+ [endoplasmic reticulum] + L-gulonate [endoplasmic reticulum]. (No1), encoded by RGN.
- H+ [endoplasmic reticulum] + L-gulonate [endoplasmic reticulum] + 7.1459e-08 prot_Q15493 [extracellular] -> H2O [endoplasmic reticulum] + L-gulono-1,4-lactone [endoplasmic reticulum]. (reversible) (No1), encoded by RGN.